Cardiolipin Biosynthesis CL(14:0/15:0/16:0/27:1(11Z)) (SMP0007884, PW008742)

Organism: Saccharomyces cerevisiae
Category: Metabolic

Reactions and transport
1. Hydrogen Ion + Glycerone phosphate + NADPH => NADP + Glycerol 3-phosphate
2. (2E)-Hexadecenoyl-CoA + Glycerol 3-phosphate => Coenzyme A + 1-palmitoylglycerol 3-phosphate; catalyst: Glycerol-3-phosphate O-acyltransferase (GPT2, SCT1)
3. Palmityl-CoA + 1-palmitoylglycerol 3-phosphate => Coenzyme A + PA(14:0/15:0); catalyst: oleoyl-CoA: lysophosphatidate acyltransferase (LOA1, ALE1, TGL4, SLC1, TGL5)
4. Transport: PA(14:0/15:0) [Mitochondrial Outer Membrane] => PA(14:0/15:0) [Inner Membrane]; transporter: Ups1/Mdm35p heterodimer (UPS1, MDM35)
5. Transport: PA(14:0/15:0) [Endoplasmic Reticulum] => PA(14:0/15:0) [Mitochondrial Outer Membrane]; transporter: ERMES COMPLEX (MMM1, MDM12, MDM10, MDM34)
6. Cytidine triphosphate + PA(14:0/15:0) + Hydrogen Ion => CDP-DG(14:0/15:0) + Pyrophosphate; catalyst: Phosphatidate cytidylyltransferase (CDS1, TAM41); EC 2.7.7.41
7. CDP-DG(14:0/15:0) + Glycerol 3-phosphate => Cytidine monophosphate + Hydrogen Ion + PGP(14:0/15:0); catalyst: CDP-diacylglycerol--glycerol-3-phosphate 3-phosphatidyltransferase (PGS1); EC 2.7.8.5
8. Water + PGP(14:0/15:0) => PG(14:0/15:0) + Phosphate; catalyst: Phosphatidylglycerophosphatase GEP4, mitochondrial (GEP4); EC 3.1.3.27
9. PG(14:0/15:0) + CDP-DG(16:0/27:1(11Z)) => Cytidine monophosphate + Hydrogen Ion + CL(14:0/15:0/16:0/27:1(11Z)); catalyst: Cardiolipin synthase (CMP-forming) (CRD1); EC 2.7.8.41
10. CL(14:0/15:0/16:0/27:1(11Z)) => CL(14:0/15:0/16:0/27:1(11Z)) (the change is not specified)
11. CL(14:0/15:0/16:0/27:1(11Z)) => 1-MLCL(0:0/14:0/15:0/16:0); catalyst: lipase Cldp1 (CENPK1137D_3078)
12. 1-MLCL(0:0/14:0/15:0/16:0) => 2-MLCL(14:0/15:0/16:0/0:0)
13. 2-MLCL(14:0/15:0/16:0/0:0) => 2-MLCL(14:0/15:0/16:0/0:0) (the change is not specified)
14. 2-MLCL(14:0/15:0/16:0/0:0) => CL(14:0/15:0/16:0/27:1(11Z)); catalyst: transacylase Taz1p (CENPK1137D_1833)

Proteins
Glycerol-3-phosphate O-acyltransferase 2 (GPT2, P36148); Glycerol-3-phosphate O-acyltransferase 1 (SCT1, P32784); acyl-CoA:lyso-phospholipid acyltransferase (ALE1, Q08548); Probable 1-acyl-sn-glycerol-3-phosphate acyltransferase (SLC1, P33333); Lipase 4 (TGL4, P36165); Lysophosphatidic acid:oleoyl-CoA acyltransferase 1 (LOA1, Q06508); Lipase 5 (TGL5, Q12043); CDP-diacylglycerol--glycerol-3-phosphate 3-phosphatidyltransferase (PGS1, P25578); Phosphatidate cytidylyltransferase, mitochondrial (TAM41, P53230); Phosphatidylglycerophosphatase GEP4, mitochondrial (GEP4, P38812); Protein UPS1, mitochondrial (UPS1, Q05776); Mitochondrial distribution and morphology protein 34 (MDM34, P53083); Phosphatidate cytidylyltransferase (CDS1, P38221); Mitochondrial distribution and morphology protein 35 (MDM35, O60200); Maintenance of mitochondrial morphology protein 1 (MMM1, P41800); Mitochondrial distribution and morphology protein 10 (MDM10, P18409); Mitochondrial distribution and morphology protein 12 (MDM12, Q92328); Cardiolipin synthase (CMP-forming) (CRD1, Q07560); lipase Cldp1 (CENPK1137D_3078, N1P9W4); transacylase Taz1p (CENPK1137D_1833, N1NWI7)

Metabolites
(2E)-Hexadecenoyl-CoA; 1-MLCL(0:0/14:0/15:0/16:0); 1-palmitoylglycerol 3-phosphate; 2-MLCL(14:0/15:0/16:0/0:0); CDP-DG(14:0/15:0); CDP-DG(16:0/27:1(11Z)); CL(14:0/15:0/16:0/27:1(11Z)); Coenzyme A; Cytidine monophosphate; Cytidine triphosphate; Glycerol 3-phosphate; Glycerone phosphate; Hydrogen Ion; NADP; NADPH; PA(14:0/15:0); PG(14:0/15:0); PGP(14:0/15:0); Palmityl-CoA; Phosphate; Pyrophosphate; Water

Description
The biosynthesis of cardiolipin (CL) begins in the endoplasmic reticulum. Glycerone phosphate interacts with an NADPH resulting in the release of NADP and glycerol 3-phosphate. Glycerol 3-phosphate reacts with glycerol-3-phosphate O-acyltransferase resulting in the release of 1-acyl-sn-glycerol 3-phosphate (lysophosphatidic acid or LysoPA). The resulting compound reacts with an acyl-CoA via lysophosphatidate acyltransferase, resulting in the release of a phosphatidic acid (PA or 1,2-diacyl-sn-glycerol 3-phosphate). Phosphatidic acid is transported to the mitochondrial outer membrane. Once in, it gets transported into the mitochondrial inner membrane. The phosphatidic acid reacts with cytidine triphosphate through a phosphatidate cytidyltransferase resulting in the release of a CDP-diacylglycerol (CDP-DG). The resulting compound reacts with a glycerol 3-phosphate through a CDP-diacylglycerol-glycerol-3-phosphate 3-phosphatidyltransferase resulting in the release of cytidine monophosphate and phosphatidylglycerophosphate (PGP). PGP reacts with phosphatidylglycerophosphatase GEP4 resulting in the release of phosphatidylglycerol (PG). PG reacts with a CDP-DG through a cardiolipin synthase resulting in the release of CL and cytidine monophosphate. Cardiolipin remodelling begins with the removal of an acyl chain to form 1-monolysocardiolipin (1-MLCL) via the lipase Cld1p. This is followed by the enzyme Taz1p transferring an acyl chain from a phospholipid (e.g. phosphatidylcholine) to reform cardiolipin.